SRR9219946.asm1 (Gibbons-Lab/2021_microbiome_course_data): Oxidative Phosphorylation
Organism: an organism or community that the file does not name
60 reactions and 118 genes.
The model file names no subsystems; reactions are grouped by the subsystem or pathway that their identifiers have in BiGG, VMH, KEGG or MetaCyc, so a group may be only a fragment of its pathway.

- ADP [cytosol] + 4 H+ [periplasm] + Phosphate [cytosol] ⇌ ATP [cytosol] + H2O [cytosol] + 3 H+ [cytosol]. ATP synthase (four protons for one ATP) (periplasm) (EC 3.6.3.14), encoded by (k141_116_66 and k141_116_67 and k141_116_68 and k141_116_69 and k141_116_70 and k141_116_71 and k141_116_72 and k141_116_73) or (k141_116_66 and k141_116_67 and k141_116_68 and k141_116_69 and k141_116_70 and k141_116_71 and k141_116_72 and k141_116_73 and k141_116_74). MetaNetX MNXR96136.
- ATP [cytosol] + Calcium [extracellular space] + H2O [cytosol] → ADP [cytosol] + Calcium [cytosol] + H+ [cytosol] + Phosphate [cytosol]. Calcium transport via ABC system (EC 3.6.3.8), encoded by k141_40_35. Rhea 18105, 18106; MetaNetX MNXR96434.
- 2 Ferrocytochrome c C42H53FeN8O6S2 + 0.5 O2 → 2 Ferricytochrome c C42H52FeN8O6S2 + H2O in the cytosol. CYO1b, encoded by k141_203_62 and k141_203_63. MetaNetX MNXR96966.
- 2 H+ [cytosol] + 0.5 O2 [cytosol] + Ubiquinol-8 [cytosol] → H2O [cytosol] + 2 H+ [extracellular space] + Ubiquinone-8 [cytosol]. Cytochrome oxidase bd (ubiquinol-8: 2 protons), encoded by k141_66_66 or (k141_117_91 and k141_66_66) or (k141_164_90 and k141_203_61 and k141_203_62 and k141_203_63 and k141_203_64 and k141_203_65 and k141_66_66) or (k141_203_61 and k141_203_62 and k141_203_63 and k141_203_64 and k141_203_65 and k141_66_66 and k141_66_67). MetaNetX MNXR97031.
- 2 H+ [cytosol] + 0.5 O2 [cytosol] + Ubiquinol-8 [cytosol] → H2O [cytosol] + 2 H+ [periplasm] + Ubiquinone-8 [cytosol]. Cytochrome oxidase bd (ubiquinol-8: 2 protons) (periplasm), encoded by (k141_164_89 and k141_164_90) or (k141_66_66 and k141_66_67) or (k141_66_65 and k141_66_66 and k141_66_67). MetaNetX MNXR97031.
- 4 H+ [cytosol] + 0.5 O2 [cytosol] + Ubiquinol-8 [cytosol] → H2O [cytosol] + 4 H+ [periplasm] + Ubiquinone-8 [cytosol]. Cytochrome oxidase bo3 (ubiquinol-8: 4 protons) (periplasm), encoded by k141_203_61 and k141_203_62 and k141_203_63 and k141_203_64. MetaNetX MNXR97036.
- 2 Ferrocytochrome c C42H53FeN8O6S2 [cytosol] + 2 H+ [cytosol] + 0.5 O2 [cytosol] → 2 Ferricytochrome c C42H52FeN8O6S2 [cytosol] + H2O [cytosol] + 2 H+ [periplasm]. Cytochrome c oxidase aa3  2 protons1 electron    periplasm, encoded by k141_203_62 and k141_203_63.
- Formate [periplasm] + 2 H+ [cytosol] + Ubiquinone-8 [cytosol] → CO2 [periplasm] + H+ [periplasm] + Ubiquinol-8 [cytosol]. Formate dehydrogenase (quinone-8) (periplasm), encoded by (k141_157_23 and k141_157_24) or (k141_157_23 and k141_157_24 and k141_157_25) or (k141_157_23 and k141_157_24 and k141_26_22) or (k141_26_20 and k141_26_21 and k141_26_22). Rhea 29075, 29076; MetaNetX MNXR99478.
- Formate [periplasm] + 2 H+ [cytosol] + Ubiquinone-8 [cytosol] → CO2 [cytosol] + H+ [periplasm] + Ubiquinol-8 [cytosol]. Formate dehydrogenase (quinone-8) (periplasm) (EC 1.2.2.1), encoded by (k141_157_23 and k141_157_24 and k141_157_25) or (k141_26_20 and k141_26_21 and k141_26_22). MetaNetX MNXR99479.
- Glycerol 3-phosphate + Ubiquinone-8 → Dihydroxyacetone phosphate + Ubiquinol-8 in the cytosol. Glycerol-3-phosphate dehydrogenase (ubiquinone-8), encoded by k141_53_131 or (k141_131_6 and k141_131_7) or (k141_131_6 and k141_131_7 and k141_131_8). Rhea 28751, 28752; MetaNetX MNXR99880.
- D-Glucose [periplasm] + H2O [periplasm] + Ubiquinone-8 [cytosol] → D-Gluconate [periplasm] + H+ [periplasm] + Ubiquinol-8 [cytosol]. Glucose dehydrogenase (ubiquinone-8 as acceptor) (periplasm), encoded by k141_117_38 or k141_148_287. MetaNetX MNXR100177.
- Hydrogen [cytosol] + 2 H+ [cytosol] + Ubiquinone-8 [cytosol] → 2 H+ [periplasm] + Ubiquinol-8 [cytosol]. Hydrogenase (ubiquinone-8: 2 protons) (periplasm), encoded by (k141_164_95 and k141_164_96) or (k141_16_67 and k141_16_70) or (k141_164_94 and k141_164_95 and k141_164_96) or (k141_16_67 and k141_16_68 and k141_16_69 and k141_16_70) or (k141_111_204 and k141_64_276 and k141_64_277 and k141_64_278 and k141_64_280 and k141_64_281) or (k141_64_276 and k141_64_277 and k141_64_278 and k141_64_279 and k141_64_280 and k141_64_281). Rhea 29059, 29060; MetaNetX MNXR100753.
- D-Lactate + Ubiquinone-8 → Pyruvate + Ubiquinol-8 in the cytosol. D-lactate dehydrogenase, encoded by k141_131_117 or (k141_16_44 and k141_16_45 and k141_16_46). Rhea 29079, 29080; MetaNetX MNXR101039.
- H2O + Pyruvate + Ubiquinone-8 → Acetate + CO2 + Ubiquinol-8 in the cytosol. Pyruvate oxidase, encoded by k141_117_76. Rhea 29167, 29168; MetaNetX MNXR103067.
- L-Lactate + Ubiquinone-8 → Pyruvate + Ubiquinol-8 in the cytosol. L-Lactate dehydrogenase (ubiquinone) (EC 1.1.2.3), encoded by k141_39_60 or (k141_203_181 and k141_203_182 and k141_203_183). MetaNetX MNXR101273.
- 4 H+ [cytosol] + Nicotinamide adenine dinucleotide - reduced [cytosol] + Ubiquinone-8 [cytosol] → 3 H+ [periplasm] + Nicotinamide adenine dinucleotide [cytosol] + Ubiquinol-8 [cytosol]. NADH dehydrogenase (ubiquinone-8 & 3 protons) (periplasm) (EC 1.6.5.3), encoded by (k141_111_26 and k141_111_27 and k141_111_28 and k141_111_29 and k141_111_30 and k141_111_31 and k141_111_33 and k141_111_34 and k141_111_35 and k141_111_36 and k141_111_37) or (k141_111_25 and k141_111_26 and k141_111_27 and k141_111_28 and k141_111_29 and k141_111_30 and k141_111_31 and k141_111_32 and k141_111_33 and k141_111_34 and k141_111_35 and k141_111_36 and k141_111_37). MetaNetX MNXR101864.
- H+ + Nicotinamide adenine dinucleotide - reduced + Ubiquinone-8 → Nicotinamide adenine dinucleotide + Ubiquinol-8 in the cytosol. NADH dehydrogenase (ubiquinone-8 ), encoded by k141_111_25 or k141_116_48 or k141_148_213 or k141_164_72 or k141_69_14 or (k141_111_25 and k141_111_26 and k141_111_27 and k141_111_28 and k141_111_29 and k141_111_30 and k141_111_31 and k141_111_32 and k141_111_33 and k141_111_34 and k141_111_35 and k141_111_36 and k141_111_37 and k141_157_132) or (k141_111_25 and k141_111_26 and k141_111_27 and k141_111_28 and k141_111_29 and k141_111_30 and k141_111_31 and k141_111_32 and k141_111_33 and k141_111_34 and k141_111_35 and k141_111_36 and k141_111_37 and k141_69_14). Rhea 29107, 29108; MetaNetX MNXR101872.
- H+ + Nicotinamide adenine dinucleotide phosphate - reduced + Ubiquinone-8 → Nicotinamide adenine dinucleotide phosphate + Ubiquinol-8 in the cytosol. NADPH Quinone Reductase (Ubiquinone-8), encoded by k141_134_21 or k141_92_45. Rhea 29111, 29112; MetaNetX MNXR101891.
- Nicotinamide adenine dinucleotide + Nicotinamide adenine dinucleotide phosphate - reduced → Nicotinamide adenine dinucleotide - reduced + Nicotinamide adenine dinucleotide phosphate in the cytosol. NAD transhydrogenase (EC 1.6.1.1, 1.6.1.2, 1.6.1.3), encoded by k141_13_9 or k141_157_132 or (k141_13_10 and k141_13_9). Rhea 11692, 11693; KEGG R00112; MetaNetX MNXR101898.
- 2 H+ [cytosol] + Nitrate [cytosol] + Ubiquinol-8 [cytosol] → H2O [cytosol] + 2 H+ [extracellular space] + Nitrite [cytosol] + Ubiquinone-8 [cytosol]. Nitrate reductase (Ubiquinol-8), encoded by k141_68_10 or (k141_26_29 and k141_26_30 and k141_26_32). Rhea 29147, 29148; MetaNetX MNXR101986.
- 5 H+ + 3 Nicotinamide adenine dinucleotide - reduced + Nitrite → 2 H2O + 3 Nicotinamide adenine dinucleotide + Ammonium in the cytosol. Nitrite Reductase (NADH) (EC 1.7.1.15, 1.7.1.4), encoded by k141_53_186 or (k141_53_185 and k141_53_186). Rhea 24628, 24629; KEGG R00787; MetaNetX MNXR102062.
- 2 H+ [cytosol] + Nitrate [cytosol] + Ubiquinol-8 [cytosol] → H2O [cytosol] + 2 H+ [periplasm] + Nitrite [cytosol] + Ubiquinone-8 [cytosol]. Nitrate reductase (Ubiquinol-8) (periplasm), encoded by (k141_26_29 and k141_26_30 and k141_26_31 and k141_26_32) or (k141_68_10 and k141_68_7 and k141_68_8 and k141_68_9). Rhea 29147, 29148; MetaNetX MNXR101986.
- ATP + Phosphate → ADP + Diphosphate in the cytosol. Polyphosphate kinase, encoded by k141_111_218.
- ATP + Diphosphate → ADP + Inorganic triphosphate in the cytosol. Polyphosphate kinase, encoded by k141_111_218.
- 2 O2 + Ubiquinol-8 → 2 H+ + 2 Superoxide anion + Ubiquinone-8 in the cytosol. Quinol monooxygenase (Ubiquinol-8), encoded by k141_134_22. Rhea 29175, 29176; MetaNetX MNXR103392.
- Flavin adenine dinucleotide reduced + Ubiquinone-8 → Flavin adenine dinucleotide oxidized + Ubiquinol-8 in the cytosol. Succinate dehyrdogenase, encoded by k141_148_209 or (k141_66_84 and k141_66_85 and k141_66_86 and k141_66_87). MetaNetX MNXR104630.
- Ubiquinone-8 + Succinate → Fumarate + Ubiquinol-8 in the cytosol. Succinate dehydrogenase (irreversible), encoded by (k141_66_84 and k141_66_85) or (k141_66_84 and k141_66_85 and k141_66_87) or (k141_66_84 and k141_66_85 and k141_66_86 and k141_66_87). Rhea 29187, 29188; MetaNetX MNXR99641.
- Ubiquinol-8 [cytosol] + Tetrathionate [periplasm] → 2 H+ [periplasm] + Ubiquinone-8 [cytosol] + 2 Thiosulfate [periplasm]. Tetrathionate Dehydrogenase ubiquinone 8  periplasm, encoded by k141_92_67. MetaNetX MNXR104781.
- 2 H+ [periplasm] + Menaquinol 8 [cytosol] + Thiosulfate [periplasm] → Hydrogen sulfide [periplasm] + 2 H+ [cytosol] + Menaquinone 8 [cytosol] + Sulfite [periplasm]. Thiosulfate Dehydrogenase menaquinone 8  periplasm, encoded by k141_117_98 and k141_60_59 and k141_60_60. MetaNetX MNXR104960.
- Formate [periplasm] + 2 H+ [cytosol] + Menaquinone 8 [cytosol] → CO2 [periplasm] + H+ [periplasm] + Menaquinol 8 [cytosol]. Formate Dehydrogenase (menaquinone-8) (periplasm), encoded by (k141_157_23 and k141_157_24) or (k141_157_23 and k141_157_24 and k141_157_25) or (k141_157_23 and k141_157_24 and k141_26_22) or (k141_26_20 and k141_26_21 and k141_26_22). MetaNetX MNXR99480.
- 2 H+ [cytosol] + Menaquinol 8 [cytosol] + 0.5 O2 [cytosol] → H2O [cytosol] + 2 H+ [periplasm] + Menaquinone 8 [cytosol]. Cytochrome oxidase bd (menaquinol-8: 2 protons) (periplasm), encoded by (k141_164_89 and k141_164_90) or (k141_66_66 and k141_66_67) or (k141_117_90 and k141_117_91 and k141_66_66 and k141_66_67). MetaNetX MNXR97032.
- Formate [periplasm] + 2 H+ [cytosol] + Menaquinone 8 [cytosol] → CO2 [cytosol] + H+ [periplasm] + Menaquinol 8 [cytosol]. Formate Dehydrogenase (menaquinone-8) (periplasm) (EC 1.2.2.1), encoded by (k141_157_23 and k141_157_24 and k141_157_25) or (k141_26_20 and k141_26_21 and k141_26_22). MetaNetX MNXR99481.
- Dimethyl sulfoxide [periplasm] + Menaquinol 8 [cytosol] → Dimethyl sulfide [periplasm] + H2O [periplasm] + Menaquinone 8 [cytosol]. Dimethyl sulfoxide reductase (Menaquinol 8) (periplasm), encoded by k141_117_99 or k141_60_265 or (k141_117_98 and k141_117_99) or (k141_60_265 and k141_60_266) or (k141_117_100 and k141_117_98 and k141_117_99) or (k141_117_99 and k141_13_22 and k141_13_24 and k141_13_25). MetaNetX MNXR97530.
- Glycerol 3-phosphate + Menaquinone 8 → Dihydroxyacetone phosphate + Menaquinol 8 in the cytosol. Glycerol-3-phosphate dehydrogenase (menaquinone-8), encoded by k141_53_131 or (k141_131_6 and k141_131_7) or (k141_131_6 and k141_131_7 and k141_131_8). Rhea 29223, 29224; MetaNetX MNXR99881.
- 2 H+ [cytosol] + Menaquinol 8 [cytosol] + Nitrate [cytosol] → H2O [cytosol] + 2 H+ [extracellular space] + Menaquinone 8 [cytosol] + Nitrite [cytosol]. Nitrate reductase (Menaquinol-8), encoded by k141_26_29 and k141_26_30 and k141_26_32 and k141_68_10. Rhea 29139, 29140; MetaNetX MNXR101988.
- Hydrogen [cytosol] + 2 H+ [cytosol] + Menaquinone 8 [cytosol] → 2 H+ [periplasm] + Menaquinol 8 [cytosol]. Hydrogenase (menaquinone8: 2 protons) (periplasm), encoded by (k141_164_95 and k141_164_96) or (k141_16_67 and k141_16_70) or (k141_164_94 and k141_164_95 and k141_164_96) or (k141_16_67 and k141_16_68 and k141_16_69 and k141_16_70). Rhea 29051, 29052; MetaNetX MNXR100754.
- 2 H+ [cytosol] + Menaquinol 8 [cytosol] + Nitrate [cytosol] → H2O [cytosol] + 2 H+ [periplasm] + Menaquinone 8 [cytosol] + Nitrite [cytosol]. Nitrate reductase (Menaquinol-8) (periplasm), encoded by (k141_68_10 and k141_68_9) or (k141_68_10 and k141_68_7 and k141_68_9) or (k141_26_29 and k141_26_30 and k141_26_31 and k141_26_32) or (k141_68_10 and k141_68_7 and k141_68_8 and k141_68_9). Rhea 29139, 29140; MetaNetX MNXR101988.
- L-Lactate + Menaquinone 8 → Menaquinol 8 + Pyruvate in the cytosol. L-Lactate dehydrogenase (menaquinone) (EC 1.1.2.3), encoded by k141_39_60 or (k141_203_181 and k141_203_182 and k141_203_183). MetaNetX MNXR101275.
- Menaquinol 8 + 2 O2 → 2 H+ + Menaquinone 8 + 2 Superoxide anion in the cytosol. Quinol monooxygenase (menaquinol 8), encoded by k141_134_22. Rhea 29183, 29184; MetaNetX MNXR103393.
- H+ + Menaquinone 8 + Nicotinamide adenine dinucleotide - reduced → Menaquinol 8 + Nicotinamide adenine dinucleotide in the cytosol. NADH dehydrogenase (menaquinone-8 & 0 protons), encoded by k141_116_48 or k141_148_213 or k141_164_72 or k141_69_14 or (k141_111_25 and k141_111_26 and k141_111_27 and k141_111_28 and k141_111_29 and k141_111_32 and k141_111_33 and k141_111_35 and k141_111_36 and k141_64_281) or (k141_111_25 and k141_111_26 and k141_111_27 and k141_111_28 and k141_111_29 and k141_111_30 and k141_111_31 and k141_111_32 and k141_111_33 and k141_111_34 and k141_111_35 and k141_111_36 and k141_111_37 and k141_157_132) or (k141_111_25 and k141_111_26 and k141_111_27 and k141_111_28 and k141_111_29 and k141_111_30 and k141_111_31 and k141_111_32 and k141_111_33 and k141_111_34 and k141_111_35 and k141_111_36 and k141_111_37 and k141_69_14). Rhea 29243, 29244; MetaNetX MNXR101863.
- Menaquinol 8 [cytosol] + Tetrathionate [periplasm] → 2 H+ [periplasm] + Menaquinone 8 [cytosol] + 2 Thiosulfate [periplasm]. Tetrathionate Dehydrogenase menaquinone 8  periplasm, encoded by k141_92_67. MetaNetX MNXR104779.
- 4 H+ [cytosol] + Menaquinone 8 [cytosol] + Nicotinamide adenine dinucleotide - reduced [cytosol] → 3 H+ [periplasm] + Menaquinol 8 [cytosol] + Nicotinamide adenine dinucleotide [cytosol]. NADH dehydrogenase (menaquinone-8 & 3 protons) (periplasm) (EC 1.6.5.3), encoded by (k141_111_26 and k141_111_27 and k141_111_28 and k141_111_29 and k141_111_30 and k141_111_31 and k141_111_33 and k141_111_34 and k141_111_35 and k141_111_36 and k141_111_37) or (k141_111_25 and k141_111_26 and k141_111_27 and k141_111_28 and k141_111_29 and k141_111_30 and k141_111_31 and k141_111_32 and k141_111_33 and k141_111_34 and k141_111_35 and k141_111_36 and k141_111_37). MetaNetX MNXR101865.
- H+ [periplasm] + Menaquinol 8 [cytosol] + Trimethylamine N-oxide [periplasm] → H2O [periplasm] + Menaquinone 8 [cytosol] + Trimethylamine [periplasm]. Trimethylamine N-oxide reductase (menaquinol 8) (periplasm), encoded by k141_60_265 or (k141_164_79 and k141_164_80) or (k141_60_265 and k141_60_266). MetaNetX MNXR104879.
- H+ + Menaquinone 8 + Nicotinamide adenine dinucleotide phosphate - reduced → Menaquinol 8 + Nicotinamide adenine dinucleotide phosphate in the cytosol. NADPH Quinone Reductase (Menaquinone-8), encoded by k141_134_21 or k141_164_72 or (k141_111_184 and k141_111_32). Rhea 29115, 29116; MetaNetX MNXR101892.
- 2-Demethylmenaquinol 8 [cytosol] + 2 H+ [periplasm] + Thiosulfate [periplasm] → 2-Demethylmenaquinone 8 [cytosol] + Hydrogen sulfide [periplasm] + 2 H+ [cytosol] + Sulfite [periplasm]. Thiosulfate Dehydrogenase Demethylmenaquinol 8  periplasm, encoded by k141_117_98 and k141_60_59 and k141_60_60. MetaNetX MNXR104961.
- 2-Demethylmenaquinone 8 + Glycerol 3-phosphate → 2-Demethylmenaquinol 8 + Dihydroxyacetone phosphate in the cytosol. Glycerol-3-phosphate dehydrogenase (demethylmenaquinone-8) (EC 1.1.99.5), encoded by (k141_131_6 and k141_131_7) or (k141_131_6 and k141_131_7 and k141_131_8). MetaNetX MNXR99882.
- 2-Demethylmenaquinol 8 [cytosol] + Dimethyl sulfoxide [periplasm] → 2-Demethylmenaquinone 8 [cytosol] + Dimethyl sulfide [periplasm] + H2O [periplasm]. Dimethyl sulfoxide reductase (Demethylmenaquinol 8) (periplasm), encoded by k141_117_99 or k141_60_265 or (k141_117_98 and k141_117_99) or (k141_60_265 and k141_60_266) or (k141_117_100 and k141_117_98 and k141_117_99). MetaNetX MNXR97532.
- 2-Demethylmenaquinone 8 [cytosol] + Hydrogen [cytosol] + 2 H+ [cytosol] → 2-Demethylmenaquinol 8 [cytosol] + 2 H+ [periplasm]. Hydrogenase (Demethylmenaquinone-8: 2 protons) (periplasm) (EC 1.18.99.1), encoded by (k141_164_95 and k141_164_96) or (k141_16_67 and k141_16_70) or (k141_164_94 and k141_164_95 and k141_164_96) or (k141_16_67 and k141_16_68 and k141_16_69 and k141_16_70). MetaNetX MNXR100755.
- 2-Demethylmenaquinol 8 [cytosol] + Tetrathionate [periplasm] → 2-Demethylmenaquinone 8 [cytosol] + 2 H+ [periplasm] + 2 Thiosulfate [periplasm]. Tetrathionate Dehydrogenase Demethylmenaquinol 8 periplasm, encoded by k141_92_67. MetaNetX MNXR104780.
- 2-Demethylmenaquinone 8 [cytosol] + 4 H+ [cytosol] + Nicotinamide adenine dinucleotide - reduced [cytosol] → 2-Demethylmenaquinol 8 [cytosol] + 3 H+ [periplasm] + Nicotinamide adenine dinucleotide [cytosol]. NADH dehydrogenase (demethylmenaquinone-8 & 3 protons) (periplasm) (EC 1.6.5.3), encoded by (k141_111_26 and k141_111_27 and k141_111_28 and k141_111_29 and k141_111_30 and k141_111_31 and k141_111_33 and k141_111_34 and k141_111_35 and k141_111_36 and k141_111_37) or (k141_111_25 and k141_111_26 and k141_111_27 and k141_111_28 and k141_111_29 and k141_111_30 and k141_111_31 and k141_111_32 and k141_111_33 and k141_111_34 and k141_111_35 and k141_111_36 and k141_111_37). MetaNetX MNXR101866.
- 2-Demethylmenaquinol 8 [cytosol] + H+ [periplasm] + Trimethylamine N-oxide [periplasm] → 2-Demethylmenaquinone 8 [cytosol] + H2O [periplasm] + Trimethylamine [periplasm]. Trimethylamine N-oxide reductase (demethylmenaquinol 8) (periplasm), encoded by k141_60_265 or (k141_164_79 and k141_164_80) or (k141_60_265 and k141_60_266). MetaNetX MNXR104881.
- 2-Demethylmenaquinone 8 + H+ + Nicotinamide adenine dinucleotide - reduced → 2-Demethylmenaquinol 8 + Nicotinamide adenine dinucleotide in the cytosol. NADH dehydrogenase (demethylmenaquinone-8 & 0 protons), encoded by k141_116_48 or k141_148_213 or k141_164_72 or k141_69_14 or (k141_111_25 and k141_111_26 and k141_111_27 and k141_111_28 and k141_111_29 and k141_111_32 and k141_111_33 and k141_111_35 and k141_111_36 and k141_64_281) or (k141_111_25 and k141_111_26 and k141_111_27 and k141_111_28 and k141_111_29 and k141_111_30 and k141_111_31 and k141_111_32 and k141_111_33 and k141_111_34 and k141_111_35 and k141_111_36 and k141_111_37 and k141_157_132) or (k141_111_25 and k141_111_26 and k141_111_27 and k141_111_28 and k141_111_29 and k141_111_30 and k141_111_31 and k141_111_32 and k141_111_33 and k141_111_34 and k141_111_35 and k141_111_36 and k141_111_37 and k141_69_14). Rhea 30507, 30508; MetaNetX MNXR101876.
- 2-Demethylmenaquinone 8 + H+ + Nicotinamide adenine dinucleotide phosphate - reduced → 2-Demethylmenaquinol 8 + Nicotinamide adenine dinucleotide phosphate in the cytosol. NADPH Quinone Reductase (2-Demethylmenaquinone-8), encoded by k141_134_21. Rhea 30511, 30512; MetaNetX MNXR101893.
- 2 H+ [periplasm] + Ubiquinol-8 [cytosol] + Thiosulfate [periplasm] → Hydrogen sulfide [periplasm] + 2 H+ [cytosol] + Ubiquinone-8 [cytosol] + Sulfite [periplasm]. Thiosulfate Dehydrogenase ubiquinone 8  periplasm, encoded by k141_117_98 and k141_60_59 and k141_60_60. MetaNetX MNXR104962.
- 2 H+ [extracellular space] + Nicotinamide adenine dinucleotide - reduced [cytosol] + Nicotinamide adenine dinucleotide phosphate [cytosol] → 2 H+ [cytosol] + Nicotinamide adenine dinucleotide [cytosol] + Nicotinamide adenine dinucleotide phosphate - reduced [cytosol]. NAD(P) transhydrogenase (EC 1.6.1.1), encoded by k141_157_132. MetaNetX MNXR104805.
- 2 H+ [periplasm] + Nicotinamide adenine dinucleotide - reduced [cytosol] + Nicotinamide adenine dinucleotide phosphate [cytosol] → 2 H+ [cytosol] + Nicotinamide adenine dinucleotide [cytosol] + Nicotinamide adenine dinucleotide phosphate - reduced [cytosol]. NAD(P) transhydrogenase (periplasm) (EC 1.6.1.1), encoded by k141_157_132 or (k141_13_10 and k141_13_9). MetaNetX MNXR104805.
- H+ + Nicotinamide adenine dinucleotide phosphate - reduced + Oxidized thioredoxin → Nicotinamide adenine dinucleotide phosphate + Reduced thioredoxin in the cytosol. Thioredoxin reductase (NADPH) (EC 1.6.4.5, 1.8.1.9), encoded by k141_117_92 or k141_152_65 or k141_188_14 or k141_27_6 or k141_53_32 or k141_66_182 or (k141_117_92 and k141_152_65) or (k141_117_92 and k141_27_6) or (k141_152_65 and k141_53_32). KEGG R02016; MetaNetX MNXR104766.
- Ubiquinol-8 [cytosol] + Trithionate [extracellular space] → 4 H+ [cytosol] + Ubiquinone-8 [cytosol] + Sulfite [extracellular space] + Thiosulfate [extracellular space]. Trithionate Reductase, encoded by k141_92_67. MetaNetX MNXR104974.
- L-Carnitine + Crotonobetainyl-CoA ⇌ L-Carnitinyl-CoA + Crotonobetaine in the cytosol. Crotonobetainyl-CoA: carnitine CoA transferase (EC 2.8.3.21), encoded by k141_148_205. Rhea 28526, 28527; KEGG R10643; MetaNetX MNXR96899.
- L-Carnitinyl-CoA ⇌ Crotonobetainyl-CoA + H2O in the cytosol. Carnityl-CoA dehydratse (EC 4.2.1.149), encoded by k141_148_203. Rhea 28338, 28339; KEGG R10675; MetaNetX MNXR96900.